# Cardiolipin Biosynthesis CL(a-15:0/17:0/a-17:0/23:0) (SMP0302538)

Organism: Mus musculus
Category: Metabolite Pathway / Metabolic

## Description
Cardiolipin (CL) is an important component of the inner mitochondrial membrane where it constitutes about 20% of the total lipid composition. It is essential for the optimal function of numerous enzymes that are involved in mitochondrial energy metabolism (Wikipedia). Cardiolipin biosynthesis occurs mainly in the mitochondria, but there also exists an alternative synthesis route for CDP-diacylglycerol that takes place in the endoplasmic reticulum. This second route may supplement this pathway. All membrane-localized enzymes are coloured dark green in the image. First, dihydroxyacetone phosphate (or glycerone phosphate) from glycolysis is used by the cytosolic enzyme glycerol-3-phosphate dehydrogenase [NAD(+)] to synthesize sn-glycerol 3-phosphate. Second, the mitochondrial outer membrane enzyme glycerol-3-phosphate acyltransferase esterifies an acyl-group to the sn-1 position of sn-glycerol 3-phosphate to form 1-acyl-sn-glycerol 3-phosphate (lysophosphatidic acid or LPA). Third, the enzyme 1-acyl-sn-glycerol-3-phosphate acyltransferase converts LPA into phosphatidic acid (PA or 1,2-diacyl-sn-glycerol 3-phosphate) by esterifying an acyl-group to the sn-2 position of the glycerol backbone. PA is then transferred to the inner mitochondrial membrane to continue cardiolipin synthesis. Fourth, magnesium-dependent phosphatidate cytidylyltransferase catalyzes the conversion of PA into CDP-diacylglycerol. Fifth, CDP-diacylglycerol--glycerol-3-phosphate 3-phosphatidyltransferase synthesizes phosphatidylglycerophosphate (PGP). Sixth, phosphatidylglycerophosphatase and protein-tyrosine phosphatase dephosphorylates PGP to form phosphatidylglycerol (PG). Last, cardiolipin synthase catalyzes the synthesis of cardiolipin by transferring a phosphatidyl group from a second CDP-diacylglycerol to PG. It requires a divalent metal cation cofactor.

## References
PMID 3027100, PMID 3755721, PMID 3015943, PMID 1721057, PMID 16682971, PMID 16141072